Glycerophospholipid metabolism in Pseudomonas putida F1 (part 1 of 2)
Subsystem of AGORA 1.03 Pseudomonas putida F1, a genome-scale metabolic model of Pseudomonas putida F1. It holds 181 reactions and 25 genes.

1. 14-methyl-hexa-decanoyl-ACP[acyl-carrier-protein] transferase (AIHPDCOATA)
   14-methyl-hexa-decanoyl-ACP + CoA ⇌ acyl carrier protein + fa12coa,Anteiso-C17:0 CoA Anteisoheptadecanoyl-CoA  (cytosol)
   Genes: g.1033.peg.3088

2. 2-methylbutanoyl-CoA[acyl-carrier-protein] transferase (2MBCOATA)
   2-methylbutanoyl-CoA(4-) + acyl carrier protein ⇌ 2-methylbutanoyl-ACP,2-methylbutyryl-ACP + CoA  (cytosol)
   Genes: g.1033.peg.3088

3. 12-methyl-tetra-decanoyl-ACP[acyl-carrier-protein] transferase (AIPDCOATA)
   12-methyl-tetra-decanoyl-ACP + CoA ⇌ acyl carrier protein + fa4coa,Anteiso-C15:0 CoA Anteisopentadecanoyl-CoA  (cytosol)
   Genes: g.1033.peg.3088

4. 2-methylpropionyl-CoA[acyl-carrier-protein] transferase (IBCOATA)
   acyl carrier protein + isobutyryl-CoA(4-) ⇌ 2-methylpropionyl-ACP,isobutyryl-ACP + CoA  (cytosol)
   Genes: g.1033.peg.3088

5. 14-methyl-pentadecanoyl-ACP[acyl-carrier-protein] transferase (IHDCOATA)
   14-methyl-pentadecanoyl-ACP + CoA ⇌ acyl carrier protein + fa6coa,Iso-C16:0 CoA Isohexadecanoyl-CoA  (cytosol)
   Genes: g.1033.peg.3088

6. 15-methyl-hexa-decanoyl-ACP[acyl-carrier-protein] transferase (IHPDCOATA)
   15-methyl-hexa-decanoyl-ACP + CoA ⇌ acyl carrier protein + fa11coa, Iso-C17:0 CoA Isoheptadecanoyl-CoA  (cytosol)
   Genes: g.1033.peg.3088

7. 13-methyl-tetra-decanoyl-ACP[acyl-carrier-protein] transferase (IPDCOATA)
   13-methyl-tetra-decanoyl-ACP + CoA ⇌ acyl carrier protein + fa3coa,Iso-C15:0 CoA Isopentadecanoyl-CoA  (cytosol)
   Genes: g.1033.peg.3088

8. 12-methyl-tridecanoyl-ACP[acyl-carrier-protein] transferase (ITDCOATA)
   12-methyl-tridecanoyl-ACP + CoA ⇌ acyl carrier protein + fa1coa,Iso-C14:0 CoA Isotetradecanoyl-CoA  (cytosol)
   Genes: g.1033.peg.3088

9. 3-methylbutanoyl-CoA[acyl-carrier-protein] transferase (IVCOATA)
   acyl carrier protein + Isovaleryl-CoA ⇌ 3-methylbutanoyl-ACP,isovaleryl-ACP + CoA  (cytosol)
   Genes: g.1033.peg.3088

10. hexadecanoyl-ACP[acyl-carrier-protein] transferase (PMTCOATA)
   CoA + Palmitoyl-ACP (n-C16:0ACP) ⇌ acyl carrier protein + Palmitoyl-CoA (n-C16:0CoA)  (cytosol)
   Genes: g.1033.peg.3088

11. stearyl-ACP[acyl-carrier-protein] transferase (STCOATA)
   CoA + Octadecanoyl-ACP (n-C18:0ACP) ⇌ acyl carrier protein + Stearoyl-CoA (n-C18:0CoA)  (cytosol)
   Genes: g.1033.peg.3088

12. tetradecanoyl-ACP[acyl-carrier-protein] transferase (TDCOATA)
   CoA + Myristoyl-ACP (n-C14:0ACP) ⇌ acyl carrier protein + Tetradecanoyl-CoA (n-C14:0CoA)  (cytosol)
   Genes: g.1033.peg.3088

13. myristoyl-1-acylglycerol-3-phosphate O-acyltransferase (ACOAAGPAT140)
   1-tetradecanoyl-sn-glycerol 3-phosphate + Tetradecanoyl-CoA (n-C14:0CoA) → CoA + 1,2-ditetradecanoyl-sn-glycerol 3-phosphate  (cytosol)
   Genes: g.1033.peg.3857 or g.1033.peg.5028 or g.1033.peg.5059

14. CDP-diacylglycerol synthetase (n-C14:0) (DASYN140), EC 2.7.7.41
   CTP + H+ + 1,2-ditetradecanoyl-sn-glycerol 3-phosphate → CDP-1,2-ditetradecanoylglycerol + Diphosphate  (cytosol)
   Genes: g.1033.peg.3084

15. Phosphatidylglycerol synthase (n-C14:0) (PGSA140)
   CDP-1,2-ditetradecanoylglycerol + Glycerol 3-phosphate → CMP + H+ + Phosphatidylglycerophosphate (ditetradecanoyl, n-C14:0)  (cytosol)
   Genes: g.1033.peg.37

16. phosphatidylglycerol phosphate phosphatase (n-C14:0) (PGPP140)
   H2O + Phosphatidylglycerophosphate (ditetradecanoyl, n-C14:0) → Phosphatidylglycerol (ditetradecanoyl, n-C14:0) + phosphate  (cytosol)
   Genes: g.1033.peg.4531

17. myristoyl-cardiolipin synthase (CLPNS140)
   2 Phosphatidylglycerol (ditetradecanoyl, n-C14:0) ⇌ cardiolipin (tetratetradecanoyl, n-C14:0) + Glycerol  (cytosol)
   Genes: g.1033.peg.4100 or g.1033.peg.4239 or g.1033.peg.5214 or g.1033.peg.1076

18. palmitoyl-cardiolipin synthase (CLPNS160)
   2 Phosphatidylglycerol (dihexadecanoyl, n-C16:0) ⇌ cardiolipin (tetrahexadecanoyl, n-C16:0) + Glycerol  (cytosol)
   Genes: g.1033.peg.4239 or g.1033.peg.4100 or g.1033.peg.1076 or g.1033.peg.5214

19. stearoyl-cardiolipin synthase (CLPNS180)
   2 Phosphatidylglycerol (dioctadecanoyl, n-C18:0) ⇌ cardiolipin (tetraoctadecanoyl, n-C18:0) + Glycerol  (cytosol)
   Genes: g.1033.peg.1076 or g.1033.peg.5214 or g.1033.peg.4100 or g.1033.peg.4239

20. anteisopentadecanoyl-cardiolipin synthase (CLPNSAI15)
   2 Phosphatidylglycerol (12-methyl-tetradecanoyl, anteiso-C15) ⇌ cardiolipin (12-methyl-tetradecanoyl, anteiso-C15) + Glycerol  (cytosol)
   Genes: g.1033.peg.4100 or g.1033.peg.4239 or g.1033.peg.1076 or g.1033.peg.5214

21. anteisoheptadecanoyl-cardiolipin synthase (CLPNSAI17)
   2 Phosphatidylglycerol (14-methyl-hexadecanoyl, anteiso-C17) ⇌ cardiolipin (14-methyl-hexadecanoyl, anteiso-C17) + Glycerol  (cytosol)
   Genes: g.1033.peg.1076 or g.1033.peg.5214 or g.1033.peg.4239 or g.1033.peg.4100

22. isotetradecanoyl-cardiolipin synthase (CLPNSI14)
   2 Phosphatidylglycerol (12-methyltridecanoyl, iso-C14) ⇌ cardiolipin (12-methyl-tridecanoyl, iso-C14) + Glycerol  (cytosol)
   Genes: g.1033.peg.4100 or g.1033.peg.4239 or g.1033.peg.5214 or g.1033.peg.1076

23. isopentadecanoyl-cardiolipin synthase (CLPNSI15)
   2 Phosphatidylglycerol (13-methyltetradecanoyl, iso-C15) ⇌ cardiolipin (13-methyl-tetradecanoyl, iso-C15) + Glycerol  (cytosol)
   Genes: g.1033.peg.4100 or g.1033.peg.4239 or g.1033.peg.5214 or g.1033.peg.1076

24. isohexadecanoyl-cardiolipin synthase (CLPNSI16)
   2 Phosphatidylglycerol (14-methylpentadecanoyl, iso-C16) ⇌ cardiolipin (14-methyl-pentadecanoyl, iso-C16) + Glycerol  (cytosol)
   Genes: g.1033.peg.1076 or g.1033.peg.5214 or g.1033.peg.4100 or g.1033.peg.4239

25. isoheptadecanoyl-cardiolipin synthase (CLPNSI17)
   2 Phosphatidylglycerol (15-methyl-hexadecanoyl, iso-C17) ⇌ cardiolipin (15-methyl-hexadecanoyl, iso-C17) + Glycerol  (cytosol)
   Genes: g.1033.peg.1076 or g.1033.peg.5214 or g.1033.peg.4239 or g.1033.peg.4100

26. Glycerol Kinase (GLYK), EC 2.7.1.30
   ATP + Glycerol → ADP + Glycerol 3-phosphate + H+  (cytosol)
   Genes: g.1033.peg.643

27. glycerol-3-phosphate acyltransferase (C12:0) (G3PAT120), EC 2.3.1.15
   Dodecanoyl-ACP (n-C12:0ACP) + Glycerol 3-phosphate → 1-acyl-sn-glycerol 3-phosphate(2-) + acyl carrier protein  (cytosol)
   Genes: g.1033.peg.3953 or (g.1033.peg.3545 and g.1033.peg.3241)

28. 1-tetradecanoyl-sn-glycerol 3-phosphate O-acyltransferase (n-C12:0) (AGPAT120), EC 2.3.1.51
   1-acyl-sn-glycerol 3-phosphate(2-) + Dodecanoyl-ACP (n-C12:0ACP) → acyl carrier protein + 1,2-didodecanoyl-sn-glycerol 3-phosphate  (cytosol)
   Genes: g.1033.peg.5059 or g.1033.peg.3857 or g.1033.peg.5028

29. CDP-diacylglycerol synthetase (n-C12:0) (DASYN120), EC 2.7.7.41
   CTP + H+ + 1,2-didodecanoyl-sn-glycerol 3-phosphate → CDP-1,2-didodecanoylglycerol + Diphosphate  (cytosol)
   Genes: g.1033.peg.3084

30. Phosphatidylglycerol synthase (n-C12:0) (PGSA120), EC 2.7.8.5
   CDP-1,2-didodecanoylglycerol + Glycerol 3-phosphate → CMP + H+ + Phosphatidylglycerophosphate (didodecanoyl, n-C12:0)  (cytosol)
   Genes: g.1033.peg.37

31. phosphatidylglycerol phosphate phosphatase (n-C14:0) (PGPP120), EC 3.1.3.27
   H2O + Phosphatidylglycerophosphate (didodecanoyl, n-C12:0) → Phosphatidylglycerol (didodecanoyl, n-C12:0) + phosphate  (cytosol)
   Genes: g.1033.peg.4531

32. Phosphatidylserine syntase (n-C12:0) (PSSA120), EC 2.7.8.8
   CDP-1,2-didodecanoylglycerol + L-serine → CMP + H+ + phosphatidylserine (didodecanoyl, n-C12:0)  (cytosol)
   Genes: g.1033.peg.3889 or g.1033.peg.1012

33. Phosphatidylserine decarboxylase (n-C12:0) (PSD120), EC 4.1.1.65
   H+ + phosphatidylserine (didodecanoyl, n-C12:0) → CO2 + phosphatidylethanolamine (didodecanoyl, n-C12:0)  (cytosol)
   Genes: g.1033.peg.4109

34. Lysophospholipase L1 (2-acylglycerophosphotidate, n-C12:0) (LPLIPAL1A120)
   1-acyl-sn-glycerol 3-phosphate(2-) + H2O → laurate + Glycerol 3-phosphate + H+  (cytosol)
   Genes: g.1033.peg.4343 or g.1033.peg.826

35. glycerol-3-phosphate acyltransferase (C14:0) (G3PAT140), EC 2.3.1.15
   Glycerol 3-phosphate + Myristoyl-ACP (n-C14:0ACP) → 1-tetradecanoyl-sn-glycerol 3-phosphate + acyl carrier protein  (cytosol)
   Genes: g.1033.peg.3953 or (g.1033.peg.3545 and g.1033.peg.3241)

36. 1-tetradecanoyl-sn-glycerol 3-phosphate O-acyltransferase (n-C14:0) (AGPAT140), EC 2.3.1.51
   1-tetradecanoyl-sn-glycerol 3-phosphate + Myristoyl-ACP (n-C14:0ACP) → acyl carrier protein + 1,2-ditetradecanoyl-sn-glycerol 3-phosphate  (cytosol)
   Genes: g.1033.peg.5059 or g.1033.peg.3857 or g.1033.peg.5028

37. Lysophospholipase L1 (2-acylglycerophosphotidate, n-C14:0) (LPLIPAL1A140)
   1-tetradecanoyl-sn-glycerol 3-phosphate + H2O → Glycerol 3-phosphate + H+ + tetradecanoate (n-C14:0)  (cytosol)
   Genes: g.1033.peg.4343 or g.1033.peg.826

38. glycerol-3-phosphate acyltransferase (C14:1) (G3PAT141), EC 2.3.1.15
   Glycerol 3-phosphate + cis-tetradec-7-enoyl-[acyl-carrier protein] (n-C14:1) → 1-tetradec-7-enoyl-sn-glycerol 3-phosphate + acyl carrier protein  (cytosol)
   Genes: g.1033.peg.3953 or (g.1033.peg.3545 and g.1033.peg.3241)

39. 1-tetradec-7-enoyl-sn-glycerol 3-phosphate O-acyltransferase (n-C14:1) (AGPAT141), EC 2.3.1.51
   1-tetradec-7-enoyl-sn-glycerol 3-phosphate + cis-tetradec-7-enoyl-[acyl-carrier protein] (n-C14:1) → acyl carrier protein + 1,2-ditetradec-7-enoyl-sn-glycerol 3-phosphate  (cytosol)
   Genes: g.1033.peg.5028 or g.1033.peg.3857 or g.1033.peg.5059

40. CDP-diacylglycerol synthetase (n-C14:1) (DASYN141), EC 2.7.7.41
   CTP + H+ + 1,2-ditetradec-7-enoyl-sn-glycerol 3-phosphate → CDP-1,2-ditetradec-7-enoylglycerol + Diphosphate  (cytosol)
   Genes: g.1033.peg.3084

41. Phosphatidylglycerol synthase (n-C14:1) (PGSA141)
   CDP-1,2-ditetradec-7-enoylglycerol + Glycerol 3-phosphate → CMP + H+ + Phosphatidylglycerophosphate (ditetradec-7-enoyl, n-C14:1)  (cytosol)
   Genes: g.1033.peg.37

42. phosphatidylglycerol phosphate phosphatase (n-C14:1) (PGPP141)
   H2O + Phosphatidylglycerophosphate (ditetradec-7-enoyl, n-C14:1) → Phosphatidylglycerol (ditetradec-7-enoyl, n-C14:1) + phosphate  (cytosol)
   Genes: g.1033.peg.4531

43. Phosphatidylserine syntase (n-C14:1) (PSSA141)
   CDP-1,2-ditetradec-7-enoylglycerol + L-serine → CMP + H+ + phosphatidylserine (ditetradec-7-enoyl, n-C14:1)  (cytosol)
   Genes: g.1033.peg.3889 or g.1033.peg.1012

44. Phosphatidylserine decarboxylase (n-C14:1) (PSD141)
   H+ + phosphatidylserine (ditetradec-7-enoyl, n-C14:1) → CO2 + phosphatidylethanolamine (ditetradec-7-enoyl, n-C14:1)  (cytosol)
   Genes: g.1033.peg.4109

45. Lysophospholipase L1 (2-acylglycerophosphotidate, n-C14:1) (LPLIPAL1A141)
   1-tetradec-7-enoyl-sn-glycerol 3-phosphate + H2O → Glycerol 3-phosphate + H+ + tetradecenoate (n-C14:1)  (cytosol)
   Genes: g.1033.peg.826 or g.1033.peg.4343

46. glycerol-3-phosphate acyltransferase (C16:0) (G3PAT160), EC 2.3.1.15
   Glycerol 3-phosphate + Palmitoyl-ACP (n-C16:0ACP) → 1-hexadecanoyl-sn-glycerol 3-phosphate + acyl carrier protein  (cytosol)
   Genes: g.1033.peg.3953 or (g.1033.peg.3241 and g.1033.peg.3545)

47. palmitoyl-1-acylglycerol-3-phosphate O-acyltransferase (ACOAAGPAT160)
   1-hexadecanoyl-sn-glycerol 3-phosphate + Palmitoyl-CoA (n-C16:0CoA) → CoA + 1,2-dihexadecanoyl-sn-glycerol 3-phosphate  (cytosol)
   Genes: g.1033.peg.3857 or g.1033.peg.5028 or g.1033.peg.5059

48. CDP-diacylglycerol synthetase (n-C16:0) (DASYN160), EC 2.7.7.41
   CTP + H+ + 1,2-dihexadecanoyl-sn-glycerol 3-phosphate → CDP-1,2-dihexadecanoylglycerol + Diphosphate  (cytosol)
   Genes: g.1033.peg.3084

49. Phosphatidylglycerol synthase (n-C16:0) (PGSA160), EC 2.7.8.5
   CDP-1,2-dihexadecanoylglycerol + Glycerol 3-phosphate → CMP + H+ + Phosphatidylglycerophosphate (dihexadecanoyl, n-C16:0)  (cytosol)
   Genes: g.1033.peg.37

50. phosphatidylglycerol phosphate phosphatase (n-C16:0) (PGPP160), EC 3.1.3.27
   H2O + Phosphatidylglycerophosphate (dihexadecanoyl, n-C16:0) → Phosphatidylglycerol (dihexadecanoyl, n-C16:0) + phosphate  (cytosol)
   Genes: g.1033.peg.4531

51. Phosphatidylserine syntase (n-C16:0) (PSSA160), EC 2.7.8.8
   CDP-1,2-dihexadecanoylglycerol + L-serine → CMP + H+ + phosphatidylserine (dihexadecanoyl, n-C16:0)  (cytosol)
   Genes: g.1033.peg.3889 or g.1033.peg.1012

52. Phosphatidylserine decarboxylase (n-C16:0) (PSD160), EC 4.1.1.65
   H+ + phosphatidylserine (dihexadecanoyl, n-C16:0) → CO2 + phosphatidylethanolamine (dihexadecanoyl, n-C16:0)  (cytosol)
   Genes: g.1033.peg.4109

53. 1-hexadecanoyl-sn-glycerol 3-phosphate O-acyltransferase (n-C16:0) (AGPAT160), EC 2.3.1.51
   1-hexadecanoyl-sn-glycerol 3-phosphate + Palmitoyl-ACP (n-C16:0ACP) → acyl carrier protein + 1,2-dihexadecanoyl-sn-glycerol 3-phosphate  (cytosol)
   Genes: g.1033.peg.3857 or g.1033.peg.5028 or g.1033.peg.5059

54. Lysophospholipase L1 (2-acylglycerophosphotidate, n-C16:0) (LPLIPAL1A160)
   1-hexadecanoyl-sn-glycerol 3-phosphate + H2O → Glycerol 3-phosphate + H+ + Hexadecanoate (n-C16:0)  (cytosol)
   Genes: g.1033.peg.4343 or g.1033.peg.826

55. glycerol-3-phosphate acyltransferase (C16:1) (G3PAT161), EC 2.3.1.15
   Glycerol 3-phosphate + cis-hexadec-9-enoyl-[acyl-carrier protein] (n-C16:1) → 1-hexadec-9-enoyl-sn-glycerol 3-phosphate + acyl carrier protein  (cytosol)
   Genes: g.1033.peg.3953 or (g.1033.peg.3545 and g.1033.peg.3241)

56. 1-hexadec-7-enoyl-sn-glycerol 3-phosphate O-acyltransferase (n-C16:1) (AGPAT161), EC 2.3.1.51
   1-hexadec-9-enoyl-sn-glycerol 3-phosphate + cis-hexadec-9-enoyl-[acyl-carrier protein] (n-C16:1) → acyl carrier protein + 1,2-dihexadec-9-enoyl-sn-glycerol 3-phosphate  (cytosol)
   Genes: g.1033.peg.5028 or g.1033.peg.3857 or g.1033.peg.5059

57. CDP-diacylglycerol synthetase (n-C16:1) (DASYN161), EC 2.7.7.41
   CTP + H+ + 1,2-dihexadec-9-enoyl-sn-glycerol 3-phosphate → CDP-1,2-dihexadec-9-enoylglycerol + Diphosphate  (cytosol)
   Genes: g.1033.peg.3084

58. Phosphatidylglycerol synthase (n-C16:1) (PGSA161), EC 2.7.8.5
   CDP-1,2-dihexadec-9-enoylglycerol + Glycerol 3-phosphate → CMP + H+ + Phosphatidylglycerophosphate (dihexadec-9-enoyl, n-C16:1)  (cytosol)
   Genes: g.1033.peg.37

59. phosphatidylglycerol phosphate phosphatase (n-C16:1) (PGPP161), EC 3.1.3.27
   H2O + Phosphatidylglycerophosphate (dihexadec-9-enoyl, n-C16:1) → Phosphatidylglycerol (dihexadec-9-enoyl, n-C16:1) + phosphate  (cytosol)
   Genes: g.1033.peg.4531

60. Phosphatidylserine syntase (n-C16:1) (PSSA161), EC 2.7.8.8
   CDP-1,2-dihexadec-9-enoylglycerol + L-serine → CMP + H+ + phosphatidylserine (dihexadec-9-enoyl, n-C16:1)  (cytosol)
   Genes: g.1033.peg.1012 or g.1033.peg.3889

61. Phosphatidylserine decarboxylase (n-C16:1) (PSD161), EC 4.1.1.65
   H+ + phosphatidylserine (dihexadec-9-enoyl, n-C16:1) → CO2 + phosphatidylethanolamine (dihexadec-9enoyl, n-C16:1)  (cytosol)
   Genes: g.1033.peg.4109

62. Lysophospholipase L1 (2-acylglycerophosphotidate, n-C16:1) (LPLIPAL1A161)
   1-hexadec-9-enoyl-sn-glycerol 3-phosphate + H2O → Glycerol 3-phosphate + H+ + Hexadecenoate (n-C16:1)  (cytosol)
   Genes: g.1033.peg.826 or g.1033.peg.4343

63. glycerol-3-phosphate acyltransferase (C18:0) (G3PAT180), EC 2.3.1.15
   Glycerol 3-phosphate + Octadecanoyl-ACP (n-C18:0ACP) → 1-octadecanoyl-sn-glycerol 3-phosphate + acyl carrier protein  (cytosol)
   Genes: g.1033.peg.3953 or (g.1033.peg.3545 and g.1033.peg.3241)

64. stearoyl-1-acylglycerol-3-phosphate O-acyltransferase (ACOAAGPAT180)
   1-octadecanoyl-sn-glycerol 3-phosphate + Stearoyl-CoA (n-C18:0CoA) → CoA + 1,2-dioctadecanoyl-sn-glycerol 3-phosphate  (cytosol)
   Genes: g.1033.peg.5028 or g.1033.peg.3857 or g.1033.peg.5059

65. CDP-diacylglycerol synthetase (n-C18:0) (DASYN180), EC 2.7.7.41
   CTP + H+ + 1,2-dioctadecanoyl-sn-glycerol 3-phosphate → CDP-1,2-dioctadecanoylglycerol + Diphosphate  (cytosol)
   Genes: g.1033.peg.3084

66. Phosphatidylglycerol synthase (n-C18:0) (PGSA180), EC 2.7.8.5
   CDP-1,2-dioctadecanoylglycerol + Glycerol 3-phosphate → CMP + H+ + Phosphatidylglycerophosphate (dioctadecanoyl, n-C18:0)  (cytosol)
   Genes: g.1033.peg.37

67. phosphatidylglycerol phosphate phosphatase (n-C18:0) (PGPP180), EC 3.1.3.27
   H2O + Phosphatidylglycerophosphate (dioctadecanoyl, n-C18:0) → Phosphatidylglycerol (dioctadecanoyl, n-C18:0) + phosphate  (cytosol)
   Genes: g.1033.peg.4531

68. Phosphatidylserine syntase (n-C18:0) (PSSA180), EC 2.7.8.8
   CDP-1,2-dioctadecanoylglycerol + L-serine → CMP + H+ + phosphatidylserine (dioctadecanoyl, n-C18:0)  (cytosol)
   Genes: g.1033.peg.1012 or g.1033.peg.3889

69. Phosphatidylserine decarboxylase (n-C18:0) (PSD180), EC 4.1.1.65
   H+ + phosphatidylserine (dioctadecanoyl, n-C18:0) → CO2 + phosphatidylethanolamine (dioctadecanoyl, n-C18:0)  (cytosol)
   Genes: g.1033.peg.4109

70. 1-octadecanoyl-sn-glycerol 3-phosphate O-acyltransferase (n-C18:0) (AGPAT180), EC 2.3.1.51
   1-octadecanoyl-sn-glycerol 3-phosphate + Octadecanoyl-ACP (n-C18:0ACP) → acyl carrier protein + 1,2-dioctadecanoyl-sn-glycerol 3-phosphate  (cytosol)
   Genes: g.1033.peg.5028 or g.1033.peg.3857 or g.1033.peg.5059

71. Lysophospholipase L1 (2-acylglycerophosphotidate, n-C18:0) (LPLIPAL1A180)
   1-octadecanoyl-sn-glycerol 3-phosphate + H2O → Glycerol 3-phosphate + H+ + octadecanoate (n-C18:0)  (cytosol)
   Genes: g.1033.peg.4343 or g.1033.peg.826

72. glycerol-3-phosphate acyltransferase (C18:1) (G3PAT181), EC 2.3.1.15
   Glycerol 3-phosphate + cis-octadec-11-enoyl-[acyl-carrier protein] (n-C18:1) → 1-octadec-11-enoyl-sn-glycerol 3-phosphate + acyl carrier protein  (cytosol)
   Genes: g.1033.peg.3953 or (g.1033.peg.3545 and g.1033.peg.3241)

73. 1-octadec-7-enoyl-sn-glycerol 3-phosphate O-acyltransferase (n-C18:1) (AGPAT181), EC 2.3.1.51
   1-octadec-11-enoyl-sn-glycerol 3-phosphate + cis-octadec-11-enoyl-[acyl-carrier protein] (n-C18:1) → acyl carrier protein + 1,2-dioctadec-11-enoyl-sn-glycerol 3-phosphate  (cytosol)
   Genes: g.1033.peg.5059 or g.1033.peg.5028 or g.1033.peg.3857

74. CDP-diacylglycerol synthetase (n-C18:1) (DASYN181), EC 2.7.7.41
   CTP + H+ + 1,2-dioctadec-11-enoyl-sn-glycerol 3-phosphate → CDP-1,2-dioctadec-11-enoylglycerol + Diphosphate  (cytosol)
   Genes: g.1033.peg.3084

75. Phosphatidylglycerol synthase (n-C18:1) (PGSA181), EC 2.7.8.5
   CDP-1,2-dioctadec-11-enoylglycerol + Glycerol 3-phosphate → CMP + H+ + Phosphatidylglycerophosphate (dioctadec-11-enoyl, n-C18:1)  (cytosol)
   Genes: g.1033.peg.37

76. phosphatidylglycerol phosphate phosphatase (n-C18:1) (PGPP181), EC 3.1.3.27
   H2O + Phosphatidylglycerophosphate (dioctadec-11-enoyl, n-C18:1) → Phosphatidylglycerol (dioctadec-11-enoyl, n-C18:1) + phosphate  (cytosol)
   Genes: g.1033.peg.4531

77. Phosphatidylserine syntase (n-C18:1) (PSSA181), EC 2.7.8.8
   CDP-1,2-dioctadec-11-enoylglycerol + L-serine → CMP + H+ + phosphatidylserine (dioctadec-11-enoyl, n-C18:1)  (cytosol)
   Genes: g.1033.peg.1012 or g.1033.peg.3889

78. Phosphatidylserine decarboxylase (n-C18:1) (PSD181), EC 4.1.1.65
   H+ + phosphatidylserine (dioctadec-11-enoyl, n-C18:1) → CO2 + phosphatidylethanolamine (dioctadec-11-enoyl, n-C18:1)  (cytosol)
   Genes: g.1033.peg.4109

79. Lysophospholipase L1 (2-acylglycerophosphotidate, n-C18:1) (LPLIPAL1A181)
   1-octadec-11-enoyl-sn-glycerol 3-phosphate + H2O → Glycerol 3-phosphate + H+ + octadecenoate (n-C18:1)  (cytosol)
   Genes: g.1033.peg.826 or g.1033.peg.4343

80. anteisopentadecanoyl-glycerol-3-phosphate O-acyltransferase (G3PATAI15)
   fa4coa,Anteiso-C15:0 CoA Anteisopentadecanoyl-CoA + Glycerol 3-phosphate + H+ → 1-anteisopentadecanoyl-sn-glycerol 3-phosphate (12-methyl-tetradecanoyl, anteiso-C15) + CoA  (cytosol)
   Genes: g.1033.peg.3953 or (g.1033.peg.3241 and g.1033.peg.3545)

81. anteisopentadecanoyl-1-acylglycerol-3-phosphate O-acyltransferase (ACOAAGPATAI15)
   1-anteisopentadecanoyl-sn-glycerol 3-phosphate (12-methyl-tetradecanoyl, anteiso-C15) + fa4coa,Anteiso-C15:0 CoA Anteisopentadecanoyl-CoA → CoA + H+ + 1,2-dianteisopentadecanoyl-sn-glycerol 3-phosphate (12-methyl-tetradecanoyl, anteiso-C15)  (cytosol)
   Genes: g.1033.peg.3857 or g.1033.peg.5028 or g.1033.peg.5059

82. anteisopentadecanoyl-phosphatidate cytidylyltransferase (DASYNAI15)
   CTP + H+ + 1,2-dianteisopentadecanoyl-sn-glycerol 3-phosphate (12-methyl-tetradecanoyl, anteiso-C15) → CDP-1,2-dianteisopentadecanoylglycerol (12-methyl-tetradecanoyl, anteiso-C15) + Diphosphate  (cytosol)
   Genes: g.1033.peg.3084

83. anteisopentadecanoyl-CDPdiacylglycerolsn-glycerol-3-phosphate 3-phosphatidyltransferase (PGSAAI15)
   CDP-1,2-dianteisopentadecanoylglycerol (12-methyl-tetradecanoyl, anteiso-C15) + Glycerol 3-phosphate → CMP + H+ + Phosphatidylglycerophosphate (12-methyl-tetradecanoyl, anteiso-C15)  (cytosol)
   Genes: g.1033.peg.37

84. anteisopentadecanoyl-Phosphatidylglycerophosphate phosphohydrolase (PGPPAI15)
   H2O + Phosphatidylglycerophosphate (12-methyl-tetradecanoyl, anteiso-C15) → Phosphatidylglycerol (12-methyl-tetradecanoyl, anteiso-C15) + phosphate  (cytosol)
   Genes: g.1033.peg.4531

85. anteisopentadecanoyl-CDPdiacylglycerol-serine O-phosphatidyltransferase (PSSAAI15)
   CDP-1,2-dianteisopentadecanoylglycerol (12-methyl-tetradecanoyl, anteiso-C15) + L-serine → CMP + H+ + Phosphatidylserine (12-methyl-tetradecanoyl, anteiso-C15)  (cytosol)
   Genes: g.1033.peg.1012 or g.1033.peg.3889

86. anteisopentadecanoyl-phosphatidylserine decarboxylase (PSDAI15)
   H+ + Phosphatidylserine (12-methyl-tetradecanoyl, anteiso-C15) → CO2 + Phosphatidylethanolamine (12-methyl-tetradecanoyl, anteiso-C15)  (cytosol)
   Genes: g.1033.peg.4109

87. anteisoheptadecanoyl-glycerol-3-phosphate O-acyltransferase (G3PATAI17)
   fa12coa,Anteiso-C17:0 CoA Anteisoheptadecanoyl-CoA + Glycerol 3-phosphate → 1-anteisoheptadecanoyl-sn-glycerol 3-phosphate (14-methyl-hexadecanoyl, anteiso-C17) + CoA  (cytosol)
   Genes: g.1033.peg.3953 or (g.1033.peg.3545 and g.1033.peg.3241)

88. anteisoheptadecanoyl-1-acylglycerol-3-phosphate O-acyltransferase (ACOAAGPATAI17)
   1-anteisoheptadecanoyl-sn-glycerol 3-phosphate (14-methyl-hexadecanoyl, anteiso-C17) + fa12coa,Anteiso-C17:0 CoA Anteisoheptadecanoyl-CoA → CoA + 1,2-dianteisoheptadecanoyl-sn-glycerol 3-phosphate (14-methyl-hexadecanoyl, anteiso-C17)  (cytosol)
   Genes: g.1033.peg.3857 or g.1033.peg.5028 or g.1033.peg.5059

89. anteisoheptadecanoyl-phosphatidate cytidylyltransferase (DASYNAI17)
   CTP + H+ + 1,2-dianteisoheptadecanoyl-sn-glycerol 3-phosphate (14-methyl-hexadecanoyl, anteiso-C17) → CDP-1,2-dianteisoheptadecanoylglycerol (14-methyl-hexadecanoyl, anteiso-C17) + Diphosphate  (cytosol)
   Genes: g.1033.peg.3084

90. anteisoheptadecanoyl-CDPdiacylglycerolsn-glycerol-3-phosphate 3-phosphatidyltransferase (PGSAAI17)
   CDP-1,2-dianteisoheptadecanoylglycerol (14-methyl-hexadecanoyl, anteiso-C17) + Glycerol 3-phosphate → CMP + H+ + Phosphatidylglycerophosphate (14-methyl-hexadecanoyl, anteiso-C17)  (cytosol)
   Genes: g.1033.peg.37

91. anteisoheptadecanoyl-Phosphatidylglycerophosphate phosphohydrolase (PGPPAI17)
   H2O + Phosphatidylglycerophosphate (14-methyl-hexadecanoyl, anteiso-C17) → Phosphatidylglycerol (14-methyl-hexadecanoyl, anteiso-C17) + phosphate  (cytosol)
   Genes: g.1033.peg.4531